Biosynthesis of secondary metabolites - Bibersteinia trehalosi USDA-ARS-USMARC-190 (part 2 of 2)
KEGG pathway btra01110
Organism: Bibersteinia trehalosi USDA-ARS-USMARC-190 (Prokaryotes > Bacteria > other Gammaproteobacteria > Bibersteinia)
Genes are placed on KEGG's reference pathway by orthology. The organism may not use every step.

[Further reactions]
- Indoleglycerol phosphate <=> Indole. Indoleglycerol phosphate <=> Indole + D-Glyceraldehyde 3-phosphate (R02340, EC 4.2.1.20). Catalysed by tryptophan synthase alpha chain: F544_9390; tryptophan synthase beta chain: F544_9380.
- L-Methionine <=> S-Adenosyl-L-methionine. Orthophosphate + Diphosphate + S-Adenosyl-L-methionine <=> ATP + L-Methionine + H2O (R00177, EC 2.5.1.6). Catalysed by S-adenosylmethionine synthetase: F544_14310.
- L-Arogenate <=> L-Phenylalanine. L-Arogenate <=> L-Phenylalanine + H2O + CO2 (R00691, EC 4.2.1.51). Catalysed by chorismate mutase / prephenate dehydratase: F544_6430.
- L-Glutamate + L-Cysteine => gamma-L-Glutamyl-L-cysteine. ATP + L-Glutamate + L-Cysteine <=> ADP + Orthophosphate + gamma-L-Glutamyl-L-cysteine (R00894, EC 6.3.2.2). Catalysed by glutamate---cysteine ligase: F544_1030.
- trans,trans-Farnesyl diphosphate <=> di-trans,poly-cis-Undecaprenyl diphosphate. trans,trans-Farnesyl diphosphate + 8 Isopentenyl diphosphate <=> di-trans,poly-cis-Undecaprenyl diphosphate + 8 Diphosphate (R06447, EC 2.5.1.31). Catalysed by undecaprenyl diphosphate synthase: F544_14950.
- trans,trans-Farnesyl diphosphate <=> all-trans-Octaprenyl diphosphate. trans,trans-Farnesyl diphosphate + 5 Isopentenyl diphosphate <=> all-trans-Octaprenyl diphosphate + 5 Diphosphate (R09248, EC 2.5.1.90). Catalysed by octaprenyl-diphosphate synthase: F544_4270.
- Acyl-carrier protein + Malonyl-CoA <=> Malonyl-[acyl-carrier protein]. Malonyl-CoA + Acyl-carrier protein <=> CoA + Malonyl-[acyl-carrier protein] (R01626, EC 2.3.1.39). Catalysed by [acyl-carrier-protein] S-malonyltransferase: F544_4290.
- Acetyl-CoA <=> Malonyl-CoA. ATP + Acetyl-CoA + HCO3- <=> ADP + Orthophosphate + Malonyl-CoA (R00742, EC 6.4.1.2). Catalysed by acetyl-CoA carboxylase, biotin carboxylase subunit: F544_4820; acetyl-CoA carboxylase carboxyl transferase subunit alpha: F544_21790; acetyl-CoA carboxylase carboxyl transferase subunit beta: F544_10410; acetyl-CoA carboxylase biotin carboxyl carrier protein: F544_3180, F544_4810.
- Propanoyl-CoA + Acetyl-CoA <=> 2-Methylacetoacetyl-CoA. Propanoyl-CoA + Acetyl-CoA <=> CoA + 2-Methylacetoacetyl-CoA (R00927, EC 2.3.1.16). Catalysed by acetyl-CoA acyltransferase: F544_9930.
- Malonyl-CoA <=> Dodecanoyl-[acyl-carrier protein]. Malonyl-CoA + Acetyl-CoA <=> Dodecanoyl-[acyl-carrier protein] (R11671). Catalysed by 3-oxoacyl-[acyl-carrier protein] reductase: F544_22500, F544_4300; enoyl-[acyl-carrier protein] reductase I: F544_11270; [acyl-carrier-protein] S-malonyltransferase: F544_4290.
- L-Aspartate <=> Oxaloacetate. L-Aspartate + 2-Oxoglutarate <=> Oxaloacetate + L-Glutamate (R00355, EC 2.6.1.1). Catalysed by aspartate aminotransferase: F544_12850.
- Oxaloacetate <=> Phosphoenolpyruvate. ATP + Oxaloacetate <=> ADP + Phosphoenolpyruvate + CO2 (R00341, EC 4.1.1.49). Catalysed by phosphoenolpyruvate carboxykinase (ATP): F544_11780.
- Pyruvate <=> Phosphoenolpyruvate. ATP + Pyruvate <=> ADP + Phosphoenolpyruvate (R00200, EC 2.7.1.40). Catalysed by pyruvate kinase: F544_15580.
- Pyruvate <=> Acetyl-CoA. Pyruvate + CoA + NAD+ <=> Acetyl-CoA + CO2 + NADH + H+ (R00209, EC 1.2.1.104). Catalysed by pyruvate dehydrogenase E1 component: F544_11750; dihydrolipoyl dehydrogenase: F544_11730; pyruvate dehydrogenase E2 component (dihydrolipoyllysine-residue acetyltransferase): F544_11740.
- 4-Coumarate <=> 4-Hydroxystyrene. 4-Coumarate <=> 4-Hydroxystyrene + CO2 (R02952, EC 4.1.1.102). Catalysed by flavin prenyltransferase: F544_13800.
- Sinapyl alcohol <=> Syringyl lignin (R03919, EC 1.11.1.21). Catalysed by catalase-peroxidase: F544_18530.
- L-Tyrosine <=> 3-(4-Hydroxyphenyl)pyruvate. L-Tyrosine + 2-Oxoglutarate <=> 3-(4-Hydroxyphenyl)pyruvate + L-Glutamate (R00734, EC 2.6.1.1, 2.6.1.9). Catalysed by aspartate aminotransferase: F544_12850; histidinol-phosphate aminotransferase: F544_11520, F544_5260.
- Coniferyl alcohol <=> Guaiacyl lignin (R02596, EC 1.11.1.21). Catalysed by catalase-peroxidase: F544_18530.
- 4-Coumaryl alcohol <=> p-Hydroxyphenyl lignin (R04007, EC 1.11.1.21). Catalysed by catalase-peroxidase: F544_18530.
- Dimethylallyl diphosphate <=> tRNA containing 6-isopentenyladenosine. Dimethylallyl diphosphate + tRNA adenine <=> Diphosphate + tRNA containing 6-isopentenyladenosine (R01122, EC 2.5.1.75). Catalysed by tRNA dimethylallyltransferase: F544_1730.
- Dimethylallyl diphosphate <=> 1-Hydroxy-2-methyl-2-butenyl 4-diphosphate. Dimethylallyl diphosphate + 2 Oxidized ferredoxin + H2O <=> 1-Hydroxy-2-methyl-2-butenyl 4-diphosphate + 2 Reduced ferredoxin + 2 H+ (R08210, EC 1.17.7.4). Catalysed by 4-hydroxy-3-methylbut-2-en-1-yl diphosphate reductase: F544_1470.
- L-Valine <=> 3-Methyl-2-oxobutanoic acid. L-Valine + Pyruvate <=> 3-Methyl-2-oxobutanoic acid + L-Alanine (R01215, EC 2.6.1.66). Catalysed by alanine-synthesizing transaminase: F544_6590.
- 2-Oxoglutarate <=> Succinyl-CoA. 2-Oxoglutarate + CoA + NAD+ <=> Succinyl-CoA + CO2 + NADH + H+ (R08549, EC 1.2.1.105). Catalysed by 2-oxoglutarate dehydrogenase E1 component: F544_13550; dihydrolipoyl dehydrogenase: F544_11730; 2-oxoglutarate dehydrogenase E2 component (dihydrolipoamide succinyltransferase): F544_13560.
- L-Glutamate <=> L-Glutamyl 5-phosphate. ATP + L-Glutamate <=> ADP + L-Glutamyl 5-phosphate (R00239, EC 2.7.2.11). Catalysed by glutamate 5-kinase: F544_11970.
- L-Glutamate <=> N-Acetyl-L-glutamate. Acetyl-CoA + L-Glutamate <=> CoA + N-Acetyl-L-glutamate (R00259, EC 2.3.1.1). Catalysed by glutamate N-acetyltransferase / amino-acid N-acetyltransferase: F544_7280.
- N-Acetyl-L-glutamate <=> N-Acetyl-L-glutamate 5-phosphate. ATP + N-Acetyl-L-glutamate <=> ADP + N-Acetyl-L-glutamate 5-phosphate (R02649, EC 2.7.2.8). Catalysed by acetylglutamate kinase: F544_7270.
- L-Glutamate + L-Aspartate 4-semialdehyde <=> 2-Oxoglutarate + L-2,4-Diaminobutanoate (R06977, EC 2.6.1.76). Catalysed by diaminobutyrate-2-oxoglutarate transaminase: F544_1510.
- Links L-2,4-Diaminobutanoate and 1,3-Diaminopropane. L-2,4-Diaminobutanoate <=> 1,3-Diaminopropane + CO2 (R07650, EC 4.1.1.86). Catalysed by L-2,4-diaminobutyrate decarboxylase: F544_1530.
- Uroporphyrinogen I <=> Coproporphyrinogen I. Uroporphyrinogen I <=> Coproporphyrinogen I + 4 CO2 (R04972, EC 4.1.1.37). Catalysed by uroporphyrinogen decarboxylase: F544_16780.
- Heme <=> Biliverdin-IX-delta. Heme + 3 Reduced acceptor + 3 Oxygen <=> Biliverdin-IX-delta + CO + Fe2+ + 3 Acceptor + 3 H2O (R11816, EC 1.14.99.58). Catalysed by heme oxygenase (biliverdin-IX-beta and delta-forming): F544_1660.
- 3-Phospho-D-glycerate <=> 3-Phospho-D-glyceroyl phosphate. ATP + 3-Phospho-D-glycerate <=> ADP + 3-Phospho-D-glyceroyl phosphate (R01512, EC 2.7.2.3). Catalysed by phosphoglycerate kinase: F544_7970.
- 3-Phospho-D-glycerate <=> 3-Phosphonooxypyruvate. 3-Phospho-D-glycerate + NAD+ <=> 3-Phosphonooxypyruvate + NADH + H+ (R01513, EC 1.1.1.95). Catalysed by D-3-phosphoglycerate dehydrogenase / 2-oxoglutarate reductase: F544_4220.
- L-Serine <=> Pyruvate. L-Serine <=> Pyruvate + Ammonia (R00220, EC 4.3.1.17, 4.3.1.19). Catalysed by L-serine dehydratase: F544_13530; threonine dehydratase: F544_18790.
- L-Serine <=> O-Phospho-L-serine. O-Phospho-L-serine + H2O <=> L-Serine + Orthophosphate (R00582, EC 3.1.3.3). Catalysed by phosphoserine phosphatase: F544_18400.
- O-Phospho-L-serine <=> 3-Phosphonooxypyruvate. O-Phospho-L-serine + 2-Oxoglutarate <=> 3-Phosphonooxypyruvate + L-Glutamate (R04173, EC 2.6.1.52). Catalysed by phosphoserine aminotransferase: F544_11410.
- L-Cystathionine <=> L-Homocysteine. L-Cystathionine + H2O <=> L-Homocysteine + Ammonia + Pyruvate (R01286, EC 4.4.1.13). Catalysed by cysteine-S-conjugate beta-lyase: F544_14190.
- L-Homocysteine <=> L-Methionine. 5-Methyltetrahydrofolate + L-Homocysteine <=> Tetrahydrofolate + L-Methionine (R00946, EC 2.1.1.13). Catalysed by 5-methyltetrahydrofolate--homocysteine methyltransferase: F544_16800.
- 2-(2'-Methylthio)ethylmalic acid <=> 3-(2'-Methylthio)ethylmalic acid (R08620, EC 4.2.1.170). Catalysed by 3-isopropylmalate/(R)-2-methylmalate dehydratase large subunit: F544_9310.
- 2-Oxo-5-methylthiopentanoic acid <=> Homomethionine. 2-Oxo-5-methylthiopentanoic acid + L-Amino acid <=> Homomethionine + 2-Oxo acid (R08622, EC 2.6.1.-). Catalysed by branched-chain amino acid aminotransferase: F544_15770.
- L-Homocysteine <=> L-Methionine. 5-Methyltetrahydropteroyltri-L-glutamate + L-Homocysteine <=> Tetrahydropteroyltri-L-glutamate + L-Methionine (R04405, EC 2.1.1.14). Catalysed by 5-methyltetrahydropteroyltriglutamate--homocysteine methyltransferase: F544_12010, F544_5940.
- D-Glycerate <=> 2-Phospho-D-glycerate. D-Glycerate + ATP <=> 2-Phospho-D-glycerate + ADP (R08572, EC 2.7.1.165). Catalysed by glycerate 2-kinase: F544_3400.
- 2-Phospho-D-glycerate <=> Phosphoenolpyruvate. 2-Phospho-D-glycerate <=> Phosphoenolpyruvate + H2O (R00658, EC 4.2.1.11). Catalysed by enolase 1/2/3: F544_15190.
- 2-Phospho-D-glycerate <=> 3-Phospho-D-glycerate (R01518, EC 5.4.2.11). Catalysed by 2,3-bisphosphoglycerate-dependent phosphoglycerate mutase: F544_9490.
- Ammonia <=> L-Glutamine. L-Glutamine + H2O <=> L-Glutamate + Ammonia (R00256, EC 3.5.1.2, 6.3.5.5). Catalysed by glutaminase: F544_9230; carbamoyl-phosphate synthase large subunit: F544_19380; carbamoyl-phosphate synthase small subunit: F544_19370.
- L-Proline <=> (S)-1-Pyrroline-5-carboxylate. L-Proline + NAD+ <=> (S)-1-Pyrroline-5-carboxylate + NADH + H+ (R01248, EC 1.5.1.2). Catalysed by pyrroline-5-carboxylate reductase: F544_12520.
- L-Proline <=> (S)-1-Pyrroline-5-carboxylate. L-Proline + NADP+ <=> (S)-1-Pyrroline-5-carboxylate + NADPH + H+ (R01251, EC 1.5.1.2). Catalysed by pyrroline-5-carboxylate reductase: F544_12520.
- L-Proline <=> (S)-1-Pyrroline-5-carboxylate. L-Proline + Quinone <=> (S)-1-Pyrroline-5-carboxylate + Hydroquinone (R01253, EC 1.5.5.2). Catalysed by RHH-type transcriptional regulator, proline utilization regulon repressor / proline dehydrogenase / delta 1-pyrroline-5-carboxylate dehydrogenase: F544_540.
- ATP + Glycerol <=> ADP + sn-Glycerol 3-phosphate (R00847, EC 2.7.1.30). Catalysed by glycerol kinase: F544_17440.
- CDP-diacylglycerol <=> Phosphatidylserine. CDP-diacylglycerol + L-Serine <=> CMP + Phosphatidylserine (R01800, EC 2.7.8.8). Catalysed by CDP-diacylglycerol---serine O-phosphatidyltransferase: F544_6070.
- Phosphatidylserine <=> Phosphatidylethanolamine. Phosphatidylserine <=> Phosphatidylethanolamine + CO2 (R02055, EC 4.1.1.65). Catalysed by phosphatidylserine decarboxylase: F544_20450.
- Phosphatidate <=> CDP-diacylglycerol. CTP + Phosphatidate <=> Diphosphate + CDP-diacylglycerol (R01799, EC 2.7.7.41). Catalysed by phosphatidate cytidylyltransferase: F544_14940.
- Phosphatidate <=> 1-Acyl-sn-glycerol 3-phosphate. Phosphatidate + CoA <=> 1-Acyl-sn-glycerol 3-phosphate + Acyl-CoA (R02241, EC 2.3.1.51). Catalysed by 1-acyl-sn-glycerol-3-phosphate acyltransferase: F544_21810.
- 1,2-Diacyl-sn-glycerol <=> Phosphatidate. ATP + 1,2-Diacyl-sn-glycerol <=> ADP + Phosphatidate (R02240, EC 2.7.1.107). Catalysed by diacylglycerol kinase (ATP): F544_12890.
- ADP <=> ATP. ATP + NDP <=> ADP + Nucleoside triphosphate (R00331, EC 2.7.4.6). Catalysed by nucleoside-diphosphate kinase: F544_5710.
- L-Glutamate 5-semialdehyde <=> L-Glutamyl 5-phosphate. L-Glutamate 5-semialdehyde + Orthophosphate + NADP+ <=> L-Glutamyl 5-phosphate + NADPH + H+ (R03313, EC 1.2.1.41). Catalysed by glutamate-5-semialdehyde dehydrogenase: F544_2320.
- N-Acetyl-L-glutamate 5-semialdehyde <=> N-Acetyl-L-glutamate 5-phosphate. N-Acetyl-L-glutamate 5-semialdehyde + Orthophosphate + NADP+ <=> N-Acetyl-L-glutamate 5-phosphate + NADPH + H+ (R03443, EC 1.2.1.38). Catalysed by N-acetyl-gamma-glutamyl-phosphate reductase: F544_7290.
- sn-Glycerol 3-phosphate <=> Glycerone phosphate. sn-Glycerol 3-phosphate + NAD+ <=> Glycerone phosphate + NADH + H+ (R00842, EC 1.1.1.94). Catalysed by glycerol-3-phosphate dehydrogenase (NAD(P)+): F544_5410.
- sn-Glycerol 3-phosphate <=> Glycerone phosphate. sn-Glycerol 3-phosphate + NADP+ <=> Glycerone phosphate + NADPH + H+ (R00844, EC 1.1.1.94). Catalysed by glycerol-3-phosphate dehydrogenase (NAD(P)+): F544_5410.
- sn-Glycerol 3-phosphate <=> Glycerone phosphate. sn-Glycerol 3-phosphate + FAD <=> Glycerone phosphate + FADH2 (R00848, EC 1.1.5.3). Catalysed by glycerol-3-phosphate dehydrogenase: F544_17400; glycerol-3-phosphate dehydrogenase subunit B: F544_17410; glycerol-3-phosphate dehydrogenase subunit C: F544_17420.
- sn-Glycerol 3-phosphate <=> 1-Acyl-sn-glycerol 3-phosphate. sn-Glycerol 3-phosphate + Acyl-CoA <=> 1-Acyl-sn-glycerol 3-phosphate + CoA (R00851, EC 2.3.1.15). Catalysed by glycerol-3-phosphate O-acyltransferase: F544_15250.
- sn-Glycerol 3-phosphate <=> 1-Acyl-sn-glycerol 3-phosphate. Acyl phosphate + sn-Glycerol 3-phosphate <=> 1-Acyl-sn-glycerol 3-phosphate + Orthophosphate (R12241, EC 2.3.1.275). Catalysed by acyl phosphate:glycerol-3-phosphate acyltransferase: F544_1550.
- D-Ribulose 5-phosphate <=> D-Xylulose 5-phosphate (R01529, EC 5.1.3.1). Catalysed by ribulose-phosphate 3-epimerase: F544_17370.
- 2-Polyprenyl-6-methoxyphenol <=> 2-Polyprenyl-6-methoxy-1,4-benzoquinone. 2-Polyprenyl-6-methoxyphenol + Oxygen <=> 2-Polyprenyl-6-methoxy-1,4-benzoquinone + H2O (R08773, EC 1.14.13.-). Catalysed by 2-octaprenyl-6-methoxyphenol hydroxylase: F544_14030.
- 2-Polyprenyl-6-methoxy-1,4-benzoquinone <=> 2-Polyprenyl-3-methyl-6-methoxy-1,4-benzoquinone. 2-Polyprenyl-6-methoxy-1,4-benzoquinone + S-Adenosyl-L-methionine <=> 2-Polyprenyl-3-methyl-6-methoxy-1,4-benzoquinone + S-Adenosyl-L-homocysteine (R08774). Catalysed by demethylmenaquinone methyltransferase / 2-methoxy-6-polyprenyl-1,4-benzoquinol methylase: F544_21690.
- 2-Polyprenyl-3-methyl-6-methoxy-1,4-benzoquinone <=> 2-Polyprenyl-3-methyl-5-hydroxy-6-methoxy-1,4-benzoquinone. 2-Polyprenyl-3-methyl-6-methoxy-1,4-benzoquinone + Reduced acceptor + Oxygen <=> 2-Polyprenyl-3-methyl-5-hydroxy-6-methoxy-1,4-benzoquinone + Acceptor + H2O (R08775, EC 1.14.13.-). Catalysed by 3-demethoxyubiquinol 3-hydroxylase: F544_1650.
- D-Fructose 6-phosphate <=> D-Fructose 1,6-bisphosphate. ATP + D-Fructose 6-phosphate <=> ADP + D-Fructose 1,6-bisphosphate (R00756, EC 2.7.1.11). Catalysed by 6-phosphofructokinase 1: F544_8400.
- D-Fructose 1,6-bisphosphate <=> Glycerone phosphate + D-Glyceraldehyde 3-phosphate (R01068, EC 4.1.2.13). Catalysed by fructose-bisphosphate aldolase, class II: F544_7980.
- D-Glyceraldehyde 3-phosphate <=> Glycerone phosphate (R01015, EC 5.3.1.1). Catalysed by triosephosphate isomerase (TIM): F544_20340.
- D-Glyceraldehyde 3-phosphate <=> 3-Phospho-D-glyceroyl phosphate. D-Glyceraldehyde 3-phosphate + Orthophosphate + NAD+ <=> 3-Phospho-D-glyceroyl phosphate + NADH + H+ (R01061, EC 1.2.1.12). Catalysed by glyceraldehyde 3-phosphate dehydrogenase (phosphorylating): F544_13780.
- D-Glyceraldehyde 3-phosphate + D-Fructose 6-phosphate <=> D-Erythrose 4-phosphate + D-Xylulose 5-phosphate. D-Fructose 6-phosphate + D-Glyceraldehyde 3-phosphate <=> D-Erythrose 4-phosphate + D-Xylulose 5-phosphate (R01067, EC 2.2.1.1). Catalysed by transketolase: F544_15470.
- D-Glyceraldehyde 3-phosphate + Sedoheptulose 7-phosphate <=> D-Xylulose 5-phosphate + D-Ribose 5-phosphate. Sedoheptulose 7-phosphate + D-Glyceraldehyde 3-phosphate <=> D-Ribose 5-phosphate + D-Xylulose 5-phosphate (R01641, EC 2.2.1.1). Catalysed by transketolase: F544_15470.
- D-Ribose 5-phosphate <=> 5-Phospho-alpha-D-ribose 1-diphosphate. ATP + D-Ribose 5-phosphate <=> AMP + 5-Phospho-alpha-D-ribose 1-diphosphate (R01049, EC 2.7.6.1). Catalysed by ribose-phosphate pyrophosphokinase: F544_10330.
- D-Ribose 5-phosphate <=> D-Ribulose 5-phosphate (R01056, EC 5.3.1.6). Catalysed by ribose 5-phosphate isomerase A: F544_4230.
- D-Glyceraldehyde 3-phosphate + Sedoheptulose 7-phosphate <=> D-Erythrose 4-phosphate + D-Fructose 6-phosphate. Sedoheptulose 7-phosphate + D-Glyceraldehyde 3-phosphate <=> D-Erythrose 4-phosphate + D-Fructose 6-phosphate (R08575, EC 2.2.1.2). Catalysed by transaldolase: F544_4160.
- D-Fructose 6-phosphate <=> D-Fructose 1,6-bisphosphate. D-Fructose 1,6-bisphosphate + H2O <=> D-Fructose 6-phosphate + Orthophosphate (R00762, EC 3.1.3.11). Catalysed by fructose-1,6-bisphosphatase II: F544_12620; fructose-1,6-bisphosphatase I: F544_5460.
- 2-Oxoadipate <=> Glutaryl-CoA. 2-Oxoadipate + CoA + NAD+ <=> Glutaryl-CoA + CO2 + NADH + H+ (R01933, EC 1.2.1.-). Catalysed by dihydrolipoyl dehydrogenase: F544_11730; 2-oxoglutarate dehydrogenase E2 component (dihydrolipoamide succinyltransferase): F544_13560.
- Indole <=> L-Tryptophan. L-Serine + Indole <=> L-Tryptophan + H2O (R00674, EC 4.2.1.20). Catalysed by tryptophan synthase alpha chain: F544_9390; tryptophan synthase beta chain: F544_9380.
- Prephenate <=> 3-(4-Hydroxyphenyl)pyruvate. Prephenate + NAD+ <=> 3-(4-Hydroxyphenyl)pyruvate + CO2 + NADH + H+ (R01728, EC 1.3.1.12). Catalysed by chorismate mutase / prephenate dehydrogenase: F544_14710.
- Isocitrate <=> Oxalosuccinate. Isocitrate + NADP+ <=> Oxalosuccinate + NADPH + H+ (R01899, EC 1.1.1.42). Catalysed by isocitrate dehydrogenase: F544_13190.
- Oxalosuccinate <=> 2-Oxoglutarate. Oxalosuccinate <=> 2-Oxoglutarate + CO2 (R00268, EC 1.1.1.42). Catalysed by isocitrate dehydrogenase: F544_13190.
- (S)-Malate <=> Fumarate. (S)-Malate <=> Fumarate + H2O (R01082, EC 4.2.1.2). Catalysed by fumarate hydratase, class II: F544_22160.
- alpha-D-Glucose 6-phosphate <=> beta-D-Glucose 6-phosphate (R02739, EC 5.1.3.15, 5.3.1.9). Catalysed by glucose-6-phosphate 1-epimerase: F544_16790; glucose-6-phosphate isomerase: F544_17720.
- beta-D-Glucose 6-phosphate <=> D-Glucono-1,5-lactone 6-phosphate. beta-D-Glucose 6-phosphate + NADP+ <=> D-Glucono-1,5-lactone 6-phosphate + NADPH + H+ (R02736, EC 1.1.1.363, 1.1.1.49). Catalysed by glucose-6-phosphate 1-dehydrogenase: F544_6300.
- D-Glucono-1,5-lactone 6-phosphate <=> 6-Phospho-D-gluconate. D-Glucono-1,5-lactone 6-phosphate + H2O <=> 6-Phospho-D-gluconate (R02035, EC 3.1.1.31). Catalysed by 6-phosphogluconolactonase: F544_6290.
- 6-Phospho-D-gluconate <=> D-Ribulose 5-phosphate. 6-Phospho-D-gluconate + NADP+ <=> D-Ribulose 5-phosphate + CO2 + NADPH + H+ (R01528, EC 1.1.1.44). Catalysed by 6-phosphogluconate dehydrogenase: F544_6270.
- 6-Phospho-D-gluconate <=> D-Ribulose 5-phosphate. 6-Phospho-D-gluconate + NAD+ <=> D-Ribulose 5-phosphate + CO2 + NADH + H+ (R10221, EC 1.1.1.343). Catalysed by 6-phosphogluconate dehydrogenase: F544_6270.
- beta-D-Glucose 6-phosphate <=> D-Glucono-1,5-lactone 6-phosphate. beta-D-Glucose 6-phosphate + NAD+ <=> D-Glucono-1,5-lactone 6-phosphate + NADH + H+ (R10907, EC 1.1.1.363). Catalysed by glucose-6-phosphate 1-dehydrogenase: F544_6300.
- alpha-D-Glucose 6-phosphate <=> beta-D-Fructose 6-phosphate (R02740, EC 5.3.1.9). Catalysed by glucose-6-phosphate isomerase: F544_17720.
- alpha-D-Glucose 6-phosphate <=> D-Fructose 6-phosphate (R13199, EC 5.3.1.9). Catalysed by glucose-6-phosphate isomerase: F544_17720.
- D-Gluconic acid <=> 6-Phospho-D-gluconate. ATP + D-Gluconic acid <=> ADP + 6-Phospho-D-gluconate (R01737, EC 2.7.1.12). Catalysed by gluconokinase: F544_1330.
- D-Glucose 6-phosphate <=> D-Fructose 6-phosphate (R00771, EC 5.3.1.9). Catalysed by glucose-6-phosphate isomerase: F544_17720.
- 1D-myo-Inositol 3-phosphate <=> myo-Inositol. 1D-myo-Inositol 3-phosphate + H2O <=> myo-Inositol + Orthophosphate (R01187, EC 3.1.3.25). Catalysed by myo-inositol-1(or 4)-monophosphatase: F544_7500.
- myo-Inositol <=> 2,4,6/3,5-Pentahydroxycyclohexanone. myo-Inositol + NAD+ <=> 2,4,6/3,5-Pentahydroxycyclohexanone + NADH + H+ (R01183, EC 1.1.1.18). Catalysed by myo-inositol 2-dehydrogenase / D-chiro-inositol 1-dehydrogenase: F544_22970.
- Starch <=> D-Glucose 1-phosphate. Starch + Orthophosphate <=> Amylose + D-Glucose 1-phosphate (R02111, EC 2.4.1.1). Catalysed by glycogen phosphorylase: F544_13040, F544_5610; 4-alpha-glucanotransferase: F544_17070, F544_5630.
- Starch <=> Maltose + Dextrin. Starch <=> Dextrin + Maltose (R02112, EC 3.2.1.1). Catalysed by alpha-amylase: F544_5590.
- Maltodextrin <=> Maltose. Maltodextrin + H2O <=> Maltose (R11262, EC 3.2.1.1). Catalysed by alpha-amylase: F544_5590.
- L-Homoserine <=> O-Succinyl-L-homoserine. Succinyl-CoA + L-Homoserine <=> CoA + O-Succinyl-L-homoserine (R01777, EC 2.3.1.46). Catalysed by homoserine O-acetyltransferase/O-succinyltransferase: F544_9600.
- O-Succinyl-L-homoserine <=> Succinate + L-Cystathionine. O-Succinyl-L-homoserine + L-Cysteine <=> L-Cystathionine + Succinate (R03260, EC 2.5.1.48). Catalysed by cystathionine gamma-synthase: F544_12970.
- Succinate <=> Succinyl-CoA. ATP + Succinate + CoA <=> ADP + Orthophosphate + Succinyl-CoA (R00405, EC 6.2.1.5). Catalysed by succinyl-CoA synthetase alpha subunit: F544_6410; succinyl-CoA synthetase beta subunit: F544_6400.
- Succinate <=> Fumarate. Quinone + Succinate <=> Hydroquinone + Fumarate (R02164, EC 1.3.5.1). Catalysed by succinate dehydrogenase flavoprotein subunit: F544_3860; succinate dehydrogenase iron-sulfur subunit: F544_3850; succinate dehydrogenase subunit C: F544_3840; succinate dehydrogenase subunit D: F544_3830.
- L-Threonine <=> 2-Oxobutanoate. L-Threonine <=> 2-Oxobutanoate + Ammonia (R00996, EC 4.3.1.19). Catalysed by threonine dehydratase: F544_18790.
- Penicillin <=> Penicilloic acid. Penicillin + H2O <=> Penicilloic acid (R06363, EC 3.5.2.6). Catalysed by beta-lactamase class A: F544_3200.
- Fe-coproporphyrin III <=> Coproporphyrin III. Fe-coproporphyrin III + 2 H+ <=> Coproporphyrin III + Fe2+ (R11329, EC 4.99.1.9). Catalysed by protoporphyrin/coproporphyrin ferrochelatase: F544_19040.
- Aminofructose 6-phosphate <=> Iminoerythrose 4-phosphate. Aminofructose 6-phosphate + D-Ribose 5-phosphate <=> Iminoerythrose 4-phosphate + Sedoheptulose 7-phosphate (R06590, EC 2.2.1.1). Catalysed by transketolase: F544_15470.
- AMP <=> ADP. ATP + AMP <=> 2 ADP (R00127, EC 2.7.4.3). Catalysed by adenylate kinase: F544_6520.
- IMP <=> 1-(5'-Phosphoribosyl)-5-formamido-4-imidazolecarboxamide. IMP + H2O <=> 1-(5'-Phosphoribosyl)-5-formamido-4-imidazolecarboxamide (R01127, EC 3.5.4.10). Catalysed by phosphoribosylaminoimidazolecarboxamide formyltransferase / IMP cyclohydrolase: F544_11470.
- IMP <=> Xanthosine 5'-phosphate. IMP + NAD+ + H2O <=> Xanthosine 5'-phosphate + NADH + H+ (R01130, EC 1.1.1.205). Catalysed by IMP dehydrogenase: F544_12710.
- Xanthosine 5'-phosphate <=> Xanthine. Xanthosine 5'-phosphate + Diphosphate <=> Xanthine + 5-Phospho-alpha-D-ribose 1-diphosphate (R02142, EC 2.4.2.22, 2.4.2.8). Catalysed by hypoxanthine phosphoribosyltransferase: F544_12280; xanthine phosphoribosyltransferase: F544_8360.
- Xanthosine 5'-phosphate <=> Xanthosine. Xanthosine 5'-phosphate + H2O <=> Xanthosine + Orthophosphate (R02719, EC 3.1.3.5). Catalysed by 5'/3'-nucleotidase: F544_20360; 5'-nucleotidase / UDP-sugar diphosphatase: F544_12900.
- Xanthosine <=> Xanthine. Xanthosine + Orthophosphate <=> Xanthine + alpha-D-Ribose 1-phosphate (R02297, EC 2.4.2.1). Catalysed by purine-nucleoside phosphorylase: F544_18840.
- L-Asparagine <=> L-Aspartate. ATP + L-Aspartate + Ammonia <=> AMP + Diphosphate + L-Asparagine (R00483, EC 6.3.1.1). Catalysed by aspartate--ammonia ligase: F544_3770.
- L-Asparagine <=> L-Aspartate. L-Asparagine + H2O <=> L-Aspartate + Ammonia (R00485, EC 3.5.1.1). Catalysed by L-asparaginase: F544_11760, F544_19910.
- Ethanol <=> Acetaldehyde. Ethanol + NADP+ <=> Acetaldehyde + NADPH + H+ (R00746, EC 1.1.1.2). Catalysed by alcohol dehydrogenase (NADP+): F544_1990.
- Ethanol <=> Acetaldehyde. Ethanol + NAD+ <=> Acetaldehyde + NADH + H+ (R00754, EC 1.1.1.1). Catalysed by acetaldehyde dehydrogenase / alcohol dehydrogenase: F544_6380.
- 5-Phosphoribosylamine <=> 5-Phospho-alpha-D-ribose 1-diphosphate. 5-Phosphoribosylamine + Diphosphate + L-Glutamate <=> L-Glutamine + 5-Phospho-alpha-D-ribose 1-diphosphate + H2O (R01072, EC 2.4.2.14). Catalysed by amidophosphoribosyltransferase: F544_11500.
- L-Leucine <=> 4-Methyl-2-oxopentanoate. L-Leucine + 2-Oxoglutarate <=> 4-Methyl-2-oxopentanoate + L-Glutamate (R01090, EC 2.6.1.42). Catalysed by branched-chain amino acid aminotransferase: F544_15770.
- (S)-3-Hydroxybutanoyl-CoA <=> Acetoacetyl-CoA. (S)-3-Hydroxybutanoyl-CoA + NAD+ <=> Acetoacetyl-CoA + NADH + H+ (R01975, EC 1.1.1.35). Catalysed by 3-hydroxyacyl-CoA dehydrogenase / enoyl-CoA hydratase / 3-hydroxybutyryl-CoA epimerase: F544_9940.
- N-Acetylornithine <=> N-Acetyl-L-glutamate 5-semialdehyde. N-Acetylornithine + 2-Oxoglutarate <=> N-Acetyl-L-glutamate 5-semialdehyde + L-Glutamate (R02283, EC 2.6.1.11). Catalysed by acetylornithine/N-succinyldiaminopimelate aminotransferase: F544_7260.
- (S)-3-Hydroxybutanoyl-CoA <=> Crotonoyl-CoA. (S)-3-Hydroxybutanoyl-CoA <=> Crotonoyl-CoA + H2O (R03026, EC 4.2.1.17). Catalysed by 3-hydroxyacyl-CoA dehydrogenase / enoyl-CoA hydratase / 3-hydroxybutyryl-CoA epimerase: F544_9940.
- 5-Phosphoribosylamine <=> 5'-Phosphoribosylglycinamide. ATP + 5-Phosphoribosylamine + Glycine <=> ADP + Orthophosphate + 5'-Phosphoribosylglycinamide (R04144, EC 6.3.4.13). Catalysed by phosphoribosylamine---glycine ligase: F544_11460.
- 5'-Phosphoribosylglycinamide <=> 5'-Phosphoribosyl-N-formylglycinamide. 10-Formyltetrahydrofolate + 5'-Phosphoribosylglycinamide <=> Tetrahydrofolate + 5'-Phosphoribosyl-N-formylglycinamide (R04325, EC 2.1.2.2). Catalysed by phosphoribosylglycinamide formyltransferase 1: F544_11480.
- 5'-Phosphoribosyl-N-formylglycinamide <=> 2-(Formamido)-N1-(5'-phosphoribosyl)acetamidine. ATP + 5'-Phosphoribosyl-N-formylglycinamide + L-Glutamine + H2O <=> ADP + Orthophosphate + 2-(Formamido)-N1-(5'-phosphoribosyl)acetamidine + L-Glutamate (R04463, EC 6.3.5.3). Catalysed by phosphoribosylformylglycinamidine synthase: F544_3550.
- 2-(Formamido)-N1-(5'-phosphoribosyl)acetamidine <=> Aminoimidazole ribotide. ATP + 2-(Formamido)-N1-(5'-phosphoribosyl)acetamidine <=> ADP + Orthophosphate + Aminoimidazole ribotide (R04208, EC 6.3.3.1). Catalysed by phosphoribosylformylglycinamidine cyclo-ligase: F544_11490.
- Aminoimidazole ribotide <=> 5-Carboxyamino-1-(5-phospho-D-ribosyl)imidazole. ATP + Aminoimidazole ribotide + HCO3- <=> ADP + Orthophosphate + 5-Carboxyamino-1-(5-phospho-D-ribosyl)imidazole (R07404, EC 6.3.4.18). Catalysed by 5-(carboxyamino)imidazole ribonucleotide synthase: F544_11430.
- 5-Carboxyamino-1-(5-phospho-D-ribosyl)imidazole <=> 1-(5-Phospho-D-ribosyl)-5-amino-4-imidazolecarboxylate (R07405, EC 5.4.99.18). Catalysed by 5-(carboxyamino)imidazole ribonucleotide mutase: F544_11440.
- 1-(5-Phospho-D-ribosyl)-5-amino-4-imidazolecarboxylate <=> 1-(5'-Phosphoribosyl)-5-amino-4-(N-succinocarboxamide)-imidazole. ATP + 1-(5-Phospho-D-ribosyl)-5-amino-4-imidazolecarboxylate + L-Aspartate <=> ADP + Orthophosphate + 1-(5'-Phosphoribosyl)-5-amino-4-(N-succinocarboxamide)-imidazole (R04591, EC 6.3.2.6). Catalysed by phosphoribosylaminoimidazole-succinocarboxamide synthase: F544_11510.
- 1-(5'-Phosphoribosyl)-5-amino-4-(N-succinocarboxamide)-imidazole <=> 1-(5'-Phosphoribosyl)-5-amino-4-imidazolecarboxamide. 1-(5'-Phosphoribosyl)-5-amino-4-(N-succinocarboxamide)-imidazole <=> Fumarate + 1-(5'-Phosphoribosyl)-5-amino-4-imidazolecarboxamide (R04559, EC 4.3.2.2). Catalysed by adenylosuccinate lyase: F544_12110.
- 1-(5'-Phosphoribosyl)-5-amino-4-imidazolecarboxamide <=> 1-(5'-Phosphoribosyl)-5-formamido-4-imidazolecarboxamide. 10-Formyltetrahydrofolate + 1-(5'-Phosphoribosyl)-5-amino-4-imidazolecarboxamide <=> Tetrahydrofolate + 1-(5'-Phosphoribosyl)-5-formamido-4-imidazolecarboxamide (R04560, EC 2.1.2.3). Catalysed by phosphoribosylaminoimidazolecarboxamide formyltransferase / IMP cyclohydrolase: F544_11470.
- (2S,3S)-3-Hydroxy-2-methylbutanoyl-CoA <=> 2-Methylacetoacetyl-CoA. (2S,3S)-3-Hydroxy-2-methylbutanoyl-CoA + NAD+ <=> 2-Methylacetoacetyl-CoA + NADH + H+ (R04203, EC 1.1.1.35). Catalysed by 3-hydroxyacyl-CoA dehydrogenase / enoyl-CoA hydratase / 3-hydroxybutyryl-CoA epimerase: F544_9940.
- (2S,3S)-3-Hydroxy-2-methylbutanoyl-CoA <=> 2-Methylbut-2-enoyl-CoA. (2S,3S)-3-Hydroxy-2-methylbutanoyl-CoA <=> 2-Methylbut-2-enoyl-CoA + H2O (R04204, EC 4.2.1.17). Catalysed by 3-hydroxyacyl-CoA dehydrogenase / enoyl-CoA hydratase / 3-hydroxybutyryl-CoA epimerase: F544_9940.
- 2-Octaprenyl-6-methoxy-1,4-benzoquinone <=> 2-Octaprenyl-3-methyl-6-methoxy-1,4-benzoquinone. 2-Octaprenyl-6-methoxy-1,4-benzoquinone + S-Adenosyl-L-methionine <=> 2-Octaprenyl-3-methyl-6-methoxy-1,4-benzoquinone + S-Adenosyl-L-homocysteine (R04990). Catalysed by demethylmenaquinone methyltransferase / 2-methoxy-6-polyprenyl-1,4-benzoquinol methylase: F544_21690.
- 2-Octaprenyl-3-methyl-5-hydroxy-6-methoxy-1,4-benzoquinone <=> Ubiquinone-8. 2-Octaprenyl-3-methyl-5-hydroxy-6-methoxy-1,4-benzoquinone + S-Adenosyl-L-methionine <=> Ubiquinone-8 + S-Adenosyl-L-homocysteine (R05614, EC 2.1.1.64). Catalysed by 2-polyprenyl-6-hydroxyphenyl methylase / 3-demethylubiquinone-9 3-methyltransferase: F544_10680.
- Links Sinigrin and Sinigrin-6-phosphate. Sinigrin + Protein N(pi)-phospho-L-histidine <=> Sinigrin-6-phosphate + Protein histidine (R13791, EC 2.7.1.-). Catalysed by beta-glucoside PTS system EIICBA component: F544_18700.
- UDP-glucose <=> D-Glucose 1-phosphate. UTP + D-Glucose 1-phosphate <=> Diphosphate + UDP-glucose (R00289, EC 2.7.7.9). Catalysed by UTP--glucose-1-phosphate uridylyltransferase: F544_11680.
- D-Fructose <=> D-Fructose 6-phosphate. ATP + D-Fructose <=> ADP + D-Fructose 6-phosphate (R00760, EC 2.7.1.4). Catalysed by fructokinase: F544_19210.
- Sucrose <=> D-Fructose. Sucrose + H2O <=> D-Fructose + D-Glucose (R00801, EC 3.2.1.26). Catalysed by beta-fructofuranosidase: F544_19200.
- Enzyme N6-(dihydrolipoyl)lysine + NAD+ <=> Enzyme N6-(lipoyl)lysine + NADH + H+ (R07618, EC 1.8.1.4). Catalysed by dihydrolipoyl dehydrogenase: F544_11730.
- Sinigrin-6-phosphate + H2O <=> Allyl isothiocyanate + Sulfate + D-Glucose 6-phosphate (R13792, EC 3.2.1.86). Catalysed by 6-phospho-beta-glucosidase: F544_18710.

[Other genes on the map]
- F544_7450: Thiosulfate sulfurtransferase glpE [K02439; EC 2.8.1.1]
- F544_4700: Phosphate acyltransferase [K03621; EC 2.3.1.274]

[Modules complete in this genome]
- Valine/isoleucine biosynthesis, pyruvate => valine / 2-oxobutanoate => isoleucine (M00019)
- Cysteine biosynthesis, serine => cysteine (M00021)
- Shikimate pathway, phosphoenolpyruvate + erythrose-4P => chorismate (M00022)
- Tryptophan biosynthesis, chorismate => tryptophan (M00023)
- Histidine biosynthesis, PRPP => histidine (M00026)
- Menaquinone biosynthesis, chorismate (+ polyprenyl-PP) => menaquinol (M00116)
- Ubiquinone biosynthesis, prokaryotes, chorismate (+ polyprenyl-PP) => ubiquinol (M00117)
- Threonine biosynthesis, aspartate => homoserine => threonine (M00018)
- Heme biosynthesis, plants and bacteria, glutamate => heme (M00121)
- Leucine biosynthesis, 2-oxoisovalerate => 2-oxoisocaproate (M00432)
- dTDP-L-Rha biosynthesis, Glc-1P => dTDP-L-Rha (M00793)

[Related pathways]
- Glycolysis / Gluconeogenesis; Citrate cycle (TCA cycle); Pentose phosphate pathway; Ascorbate and aldarate metabolism; Ubiquinone and other terpenoid-quinone biosynthesis; Arginine biosynthesis; Purine metabolism; Alanine, aspartate and glutamate metabolism; Glycine, serine and threonine metabolism; Monobactam biosynthesis; Cysteine and methionine metabolism; Valine, leucine and isoleucine degradation; Valine, leucine and isoleucine biosynthesis; Lysine biosynthesis; Carbapenem biosynthesis; Histidine metabolism; Tryptophan metabolism; Phenylalanine, tyrosine and tryptophan biosynthesis; Novobiocin biosynthesis; Cyanoamino acid metabolism; Starch and sucrose metabolism; Streptomycin biosynthesis; Polyketide sugar unit biosynthesis; Acarbose and validamycin biosynthesis; Glycerophospholipid metabolism; alpha-Linolenic acid metabolism; Glyoxylate and dicarboxylate metabolism; Butanoate metabolism; Riboflavin metabolism; Pantothenate and CoA biosynthesis; Porphyrin metabolism; Terpenoid backbone biosynthesis; Biosynthesis of various plant secondary metabolites
